Amino sugar and nucleotide sugar metabolism in Thermomicrobium roseum (strain ATCC 27502 / DSM 5159 / P-2)
Subsystem of Path2Models BMID000000140558, a genome-scale metabolic model of Thermomicrobium roseum (strain ATCC 27502 / DSM 5159 / P-2). It holds 26 reactions and 37 genes.
The model assigns no subsystems; reactions are grouped by the KEGG pathway of their KEGG reaction, so a group may be only a fragment of its pathway. Arrows are two-way because the pipeline did not curate directions.

reaction | equation | compartment | EC | gene rule | PMID
GDP-mannose 4,6-hydro-lyase (GDP-4-dehydro-6-deoxy-D-mannose-forming) | H2O + GDP-4-dehydro-6-deoxy-alpha-D-mannose(2-) <=> GDP-alpha-D-mannose | intracellular | 4.2.1.47 | trd_A0915 or MetaCyc_GI0S_2883_MONOMER | -
GTP:alpha-D-mannose-1-phosphate guanylyltransferase | H(+) + GTP + alpha-D-mannose 1-phosphate(2-) <=> diphosphate(3-) + GDP-alpha-D-mannose | intracellular | 2.7.7.13 | trd_1602 | -
GDP:D-mannose-1-phosphate guanylyltransferase | H(+) + GDP-alpha-D-mannose + phosphate <=> H(+) + GDP(2-) + alpha-D-mannose 1-phosphate(2-) | intracellular | 2.7.7.22 | trd_1602 or MetaCyc_GI0S_1588_MONOMER | -
D-mannose 6-phosphate 1,6-phosphomutase | alpha-D-mannose 1-phosphate(2-) <=> D-mannopyranose 6-phosphate(2-) | intracellular | 5.4.2.8 | trd_1178 or MetaCyc_GI0S_1166_MONOMER | -
D-mannose-6-phosphate aldose-ketose-isomerase | beta-D-fructofuranose 6-phosphate(2-) <=> D-mannopyranose 6-phosphate(2-) | intracellular | 5.3.1.8 | trd_A0482 or MetaCyc_GI0S_2451_MONOMER | -
ATP:alpha-D-glucose-1-phosphate adenylyltransferase | H(+) + ATP + alpha-D-glucose 1-phosphate(2-) <=> diphosphate(3-) + ADP-D-glucose | intracellular | 2.7.7.27 | trd_1259 or MetaCyc_GI0S_1247_MONOMER | -
UTP:N-acetyl-alpha-D-glucosamine-1-phosphate uridylyltransferase | H(+) + diphosphate(3-) + UDP-N-acetyl-alpha-D-glucosamine(2-) <=> H(+) + UTP (3-) + N-acetyl-alpha-D-glucosamine 1-phosphate(2-) | intracellular | 2.7.7.23 | trd_0031 | -
Acetyl-CoA:D-glucosamine-1-phosphate N-acetyltransferase | H(+) + CoA + N-acetyl-alpha-D-glucosamine 1-phosphate(2-) <=> acetyl-CoA(4-) + alpha-D-glucosamine 1-phosphate(1-) | intracellular | 2.3.1.157 | trd_0031 | -
acetyl-CoA:D-glucosamine-6-phosphate N-acetyltransferase | H(+) + CoA + N-acetyl-D-glucosamine 6-phosphate <=> acetyl-CoA(4-) + 2-ammonio-2-deoxy-D-glucopyranose 6-phosphate(1-) | intracellular | 2.3.1.4 | trd_A0707 | -
L-glutamine:D-fructose-6-phosphate isomerase (deaminating) | L-glutamine zwitterion + beta-D-fructofuranose 6-phosphate(2-) <=> 2-ammonio-2-deoxy-D-glucopyranose 6-phosphate(1-) + L-glutamate | intracellular | 2.6.1.16 | trd_0743 or trd_A0706 or trd_A0681 or MetaCyc_GI0S_2674_MONOMER or MetaCyc_GI0S_736_MONOMER | -
N-Acetyl-D-glucosamine-6-phosphate amidohydrolase | H2O + N-acetyl-D-glucosamine 6-phosphate <=> acetate + 2-ammonio-2-deoxy-D-glucopyranose 6-phosphate(1-) | intracellular | 3.5.1.25 | trd_A0707 or MetaCyc_GI0S_2675_MONOMER | -
D-glucosamine-6-phosphate aminohydrolase (ketol isomerizing) | H2O + 2-ammonio-2-deoxy-D-glucopyranose 6-phosphate(1-) <=> NH4(+) + beta-D-fructofuranose 6-phosphate(2-) | intracellular | 3.5.99.6 | trd_A0681 or trd_0743 or trd_A0706 or MetaCyc_GI0S_1133_MONOMER | -
alpha-D-Glucose 6-phosphate ketol-isomerase | beta-D-fructofuranose 6-phosphate(2-) <=> alpha-D-glucose 6-phosphate(2-) | intracellular | 5.3.1.9 | trd_1141 | -
ATP:alpha-D-glucose 6-phosphotransferase | H(+) + alpha-D-glucose 6-phosphate(2-) + ADP <=> ATP + alpha-D-glucose | intracellular | 2.7.1.1, 2.7.1.2 | trd_0924 or trd_1607 | -
Polyphosphate:D-glucose 6-phosphotransferase | an oligophosphate + alpha-D-glucose <=> an oligophosphate + alpha-D-glucose 6-phosphate(2-) | intracellular | 2.7.1.63 | trd_0924 or trd_1607 | -
alpha-D-Glucose 1-phosphate 1,6-phosphomutase | alpha-D-glucose 6-phosphate(2-) <=> alpha-D-glucose 1-phosphate(2-) | intracellular | 5.4.2.10, 5.4.2.2, 5.4.2.5, 5.4.2.6, 5.4.2.8 | MetaCyc_GI0S_1166_MONOMER | -
ATP:D-fructose 6-phosphotransferase | H(+) + ADP + beta-D-fructofuranose 6-phosphate(2-) <=> beta-D-fructofuranose + ATP | intracellular | 2.7.1.1, 2.7.1.4 | trd_0072 or MetaCyc_GI0S_70_MONOMER | -
UDP-glucose 4-epimerase | UDP-D-glucose(2-) <=> UDP-alpha-D-galactose | intracellular | 5.1.3.2 | trd_1747 or MetaCyc_GI0S_1734_MONOMER | -
Phosphoenolpyruvate:UDP-N-acetyl-D-glucosamine 1-carboxyvinyl-transferase | UDP-N-acetyl-alpha-D-glucosamine(2-) + phosphoenolpyruvate <=> UDP-N-acetyl-3-O-(1-carboxylatovinyl)-alpha-D-glucosamine + phosphate | intracellular | 2.5.1.7 | trd_1226 or MetaCyc_GI0S_1214_MONOMER | -
UDP-N-acetylmuramate:NADP+ oxidoreductase | H(+) + NADH(2-) + UDP-N-acetyl-3-O-(1-carboxylatovinyl)-alpha-D-glucosamine <=> UDP-N-acetyl-alpha-D-muramate + NAD(+) | intracellular | 1.1.1.158 | trd_0064 | -
UDP-glucose:NAD+ 6-oxidoreductase | H2O + UDP-D-glucose(2-) + 2 NAD(+) <=> 3 H(+) + 2 NADH(2-) + UDP-alpha-D-glucuronate(3-) | intracellular | 1.1.1.22 | trd_0813 or MetaCyc_GI0S_806_MONOMER | -
UDP-D-glucuronate carboxy-lyase (UDP-D-xylose-forming) | H(+) + UDP-alpha-D-glucuronate(3-) <=> CO(2) + UDP-alpha-D-xylose | intracellular | 4.1.1.35 | MetaCyc_GI0S_833_MONOMER | -
UDP-N-acetylmuramate:NADP+ oxidoreductase | H(+) + UDP-N-acetyl-3-O-(1-carboxylatovinyl)-alpha-D-glucosamine + NADPH <=> NADP(+) + UDP-N-acetyl-alpha-D-muramate | intracellular | 1.1.1.158 | trd_0064 or MetaCyc_GI0S_62_MONOMER | -
GDP-6-deoxy-D-mannose:NADP+ 4-oxidoreductase | H(+) + GDP-4-dehydro-6-deoxy-alpha-D-mannose(2-) + NADPH <=> GDP-6-deoxy-alpha-D-mannose + NADP(+) | intracellular | 1.1.1.187, 1.1.1.281 | MetaCyc_GI0S_908_MONOMER | -
N-acetylmuramate 6-phosphate hydro-lyase (N-acetyl-D-glucosamine 6-phosphate forming) | (R)-lactate + N-acetyl-D-glucosamine 6-phosphate <=> N-acetyl-beta-muramate 6-phosphate + H2O | intracellular | 4.2.1.126 | trd_A0713 or MetaCyc_GI0S_2681_MONOMER | -
chitobiose N-acetylglucosaminohydrolase | N,N'-diacetylchitobiose + H2O <=> 2 N-acetyl-D-glucosamine | intracellular | 3.2.1.52 | MetaCyc_GI0S_2147_MONOMER | -